Mus musculus (alejandrocs98/masters-thesis): Vitamin C metabolism
Organism: Mus musculus
10 reactions and 11 genes.

1. Gluconolactonase, endoplasmic reticulum, EC 3.1.1.17, 3.1.1.25
   L-Gulonate + Proton <=> L-Gulono-1,4-Lactone + Water  (endoplasmic_reticulum)

2. Glucuronolactone reductase, EC 1.1.1.20
   L-Gulono-1,4-Lactone + Nicotinamide Adenine Dinucleotide Phosphate <=> D-Glucurono-6,3-Lactone + Proton + Nicotinamide Adenine Dinucleotide Phosphate - Reduced  (cytoplasm)

3. D-Glucuronolactone:NAD+ oxidoreductase, EC 1.2.1.3
   D-Glucurono-6,3-Lactone + 2 Water + Nicotinamide Adenine Dinucleotide => D-Glucarate + 3 Proton + Nicotinamide Adenine Dinucleotide - Reduced  (cytoplasm)
   Genes: Aldh9a1 or Aldh1a3 or Aldh3a2 or Aldh1a2 or Aldh3a1 or Aldh1a1 or Aldh3b1 or Aldh3b3 or Aldh3b2

4. Uronolactonase, endoplasmic reticulum, EC 3.1.1.19
   D-Glucuronate + Proton <=> D-Glucurono-6,3-Lactone + Water  (endoplasmic_reticulum)

5. RE2898C
   Monodehydroascorbate => Dehydroascorbide  (cytoplasm)

6. L-Dehydroascorbate lactonohydrolase, EC 3.1.1.17
   Dehydroascorbide + Water => (4R,5S)-4,5,6-Trihydroxy-2,3-Dioxohexanoate + Proton  (cytoplasm)

7. 2,3-dioxo-L-gulonate:hydrogen peroxide oxireductase
   (4R,5S)-4,5,6-Trihydroxy-2,3-Dioxohexanoate + Hydrogen Peroxide => 2 Proton + Oxalate + L-Threonate  (cytoplasm)

8. Dehydroascorbate Reductase
   Dehydroascorbide + Nicotinamide Adenine Dinucleotide Phosphate - Reduced => L-Ascorbate + Nicotinamide Adenine Dinucleotide Phosphate  (cytoplasm)
   Genes: Glrx or Glrx2

9. Ascorbic Acid Oxidase
   L-Ascorbate + 3 Proton + 2 Superoxide => Dehydroascorbide + 2 Hydrogen Peroxide  (cytoplasm)

10. Dehydroascorbate oxidoreductase
   Dehydroascorbide + 2 Reduced Glutathione => L-Ascorbate + Glutathione Disulfide (Oxidized Glutathione) + Proton  (cytoplasm)